Transport in an organism or community that the file does not name (part 5 of 78)
Subsystem of HepG2_ecModel_batch (SysBioChalmers/EnzymeConstrained_humanModels), a genome-scale metabolic model of an organism or community that the file does not name. It holds 16366 reactions and 2061 genes.
The model file names no subsystems; reactions are grouped by the subsystem or pathway that their identifiers have in BiGG, VMH, KEGG or MetaCyc, so a group may be only a fragment of its pathway.

reaction | equation | compartment | EC | gene rule | PMID
HMR_1611No1: (No1) | 3alpha,7alpha,12alpha-trihydroxy-5beta-cholestan-26-al [cytosol] + H2O [cytosol] + NAD+ [cytosol] + 0.00380518 prot_Q02318 [extracellular] => 3alpha,7alpha,12alpha-trihydroxy-5beta-cholestanate [cytosol] + H+ [cytosol] + NADH [cytosol] | several | - | - | -
HMR_1769No1: (No1) | 4-cholesten-7alpha,27-diol-3-one [cytosol] + H+ [cytosol] + NADPH [cytosol] + 0.0014245 prot_P51857 [extracellular] => 5beta-cholestan-7alpha,27-diol-3-one [cytosol] + NADP+ [cytosol] | several | - | - | -
HMR_1771No1: (No1) | 5beta-cholestan-7alpha,27-diol-3-one [cytosol] + H+ [cytosol] + NADPH [cytosol] + 0.0036075 prot_P17516 [extracellular] => 5beta-cholestane-3alpha,7alpha,26-triol [cytosol] + NADP+ [cytosol] | several | - | - | -
draw_prot_O00217 | 23.7049 prot_pool [peroxisome] => prot_O00217 [extracellular] | several | - | NDUFS8 | -
HMR_6921No8: (No8) | pmet_HMR_6921 [mitochondria] + 2.37417e-07 prot_O00217 [extracellular] => 4 H+ [cytosol] + NAD+ [mitochondria] + ubiquinol [mitochondria] | several | - | - | -
draw_prot_O00311 | 63.8876 prot_pool [peroxisome] => prot_O00311 [extracellular] | several | - | CDC7 | -
HMR_9577No52: (No52) | pmet_HMR_9577 [cytosol] + 1.73611 prot_O00311 [extracellular] => ADP [cytosol] + phosphoprotein [cytosol] | several | - | - | -
draw_prot_O00329 | 119.478 prot_pool [peroxisome] => prot_O00329 [extracellular] | several | - | PIK3CD | -
HMR_6555No6: (No6) | pmet_HMR_6555 [cytosol] + 7.78089e-07 prot_O00329 [extracellular] => ADP [cytosol] + phosphatidylinositol-3,4,5-trisphosphate [cytosol] | several | - | - | -
HMR_6556No1: (No1) | H2O [cytosol] + phosphatidylinositol-3,4,5-trisphosphate [cytosol] + 1.07666e-06 prot_P60484 [extracellular] => phosphatidylinositol-4,5-bisphosphate [cytosol] + Pi [cytosol] | several | - | - | -
HMR_6553No1: (No1) | H2O [cytosol] + phosphatidylinositol-4,5-bisphosphate [cytosol] + 2.86074e-07 prot_Q86T03 [extracellular] => 1-phosphatidyl-1D-myo-inositol-5-phosphate [cytosol] + Pi [cytosol] | several | - | - | -
HMR_6558No1: (No1) | H2O [cytosol] + phosphatidylinositol-3,4,5-trisphosphate [cytosol] + 1.07666e-06 prot_P60484 [extracellular] => phosphatidylinositol-3,5-bisphosphate [cytosol] + Pi [cytosol] | several | - | - | -
draw_prot_O00330 | 54.122 prot_pool [peroxisome] => prot_O00330 [extracellular] | several | - | PDHX | -
HMR_4137No2: (No2) | pmet_HMR_4137 [mitochondria] + 4.83933e-07 prot_O00330 [extracellular] => acetyl-CoA [mitochondria] + CO2 [mitochondria] + H+ [mitochondria] + NADH [mitochondria] | several | - | - | -
HMR_4239No3: (No3) | 4.83933e-07 prot_O00330 [extracellular] + pmet_HMR_4239 [mitochondria] => CO2 [mitochondria] + glutaryl-CoA [mitochondria] + H+ [mitochondria] + NADH [mitochondria] | several | - | - | -
HMR_4242No1: (No1) | glutaryl-CoA [mitochondria] + ubiquinone [mitochondria] + 2.10438e-05 prot_Q92947 [extracellular] => CO2 [mitochondria] + crotonyl-CoA [mitochondria] + ubiquinol [mitochondria] | several | - | - | -
HMR_4243No1: (No1) | FAD [mitochondria] + glutaryl-CoA [mitochondria] + 2.10438e-05 prot_Q92947 [extracellular] => CO2 [mitochondria] + crotonyl-CoA [mitochondria] + FADH2 [mitochondria] | several | - | - | -
HMR_5297No3: (No3) | 4.83933e-07 prot_O00330 [extracellular] + pmet_HMR_5297 [mitochondria] => CO2 [mitochondria] + H+ [mitochondria] + NADH [mitochondria] + succinyl-CoA [mitochondria] | several | - | - | -
draw_prot_O00338 | 34.8797 prot_pool [peroxisome] => prot_O00338 [extracellular] | several | - | SULT1C2 | -
HMR_6829No9: (No9) | pmet_HMR_6829 [cytosol] + 0.000534188 prot_O00338 [extracellular] => 3,3-diiodo-L-thyronine-4-O-sulfate [cytosol] + PAP [cytosol] | several | - | - | -
HMR_6831No1: (No1) | 3,3-diiodo-L-thyronine-4-O-sulfate [cytosol] + H2O [cytosol] + 4.28669e-05 prot_P08842 [extracellular] => 3,3-diiodo-L-thyronine [cytosol] + sulfate [cytosol] | several | - | - | -
draw_prot_O00400 | 60.9083 prot_pool [peroxisome] => prot_O00400 [extracellular] | several | - | SLC33A1 | -
draw_prot_O00411 | 138.62 prot_pool [peroxisome] => prot_O00411 [extracellular] | several | - | POLRMT [unknown_3] | -
HMR_7161No11: (No11) | pmet_HMR_7161 [cytosol] + 9.27644e-07 prot_O00411 [extracellular] => PPi [cytosol] + RNA [cytosol] | several | - | - | -
draw_prot_O00429 | 81.8765 prot_pool [peroxisome] => prot_O00429 [extracellular] | several | - | DNM1L [unknown_4] | -
draw_prot_O00443 | 190.678 prot_pool [peroxisome] => prot_O00443 [extracellular] | several | - | PIK3C2A [unknown_5] | -
HMR_6548No1: (No1) | pmet_HMR_6548 [cytosol] + 7.78089e-07 prot_O00443 [extracellular] => 1-phosphatidyl-1D-myo-inositol-3,4-bisphosphate [cytosol] + ADP [cytosol] | several | - | - | -
draw_prot_O00444 | 108.971 prot_pool [peroxisome] => prot_O00444 [extracellular] | several | - | PLK4 | -
HMR_9577No164: (No164) | pmet_HMR_9577 [cytosol] + 0.0200417 prot_O00444 [extracellular] => ADP [cytosol] + phosphoprotein [cytosol] | several | - | - | -
draw_prot_O00459 | 81.5447 prot_pool [peroxisome] => prot_O00459 [extracellular] | several | - | PIK3R2 | -
HMR_6555No2: (No2) | pmet_HMR_6555 [cytosol] + 1.73611 prot_O00459 [extracellular] => ADP [cytosol] + phosphatidylinositol-3,4,5-trisphosphate [cytosol] | several | - | - | -
draw_prot_O00462 | 100.894 prot_pool [peroxisome] => prot_O00462 [extracellular] | several | - | MANBA | -
HMR_7429No1: (No1) | beta-1,4-mannose-N-acetylglucosamine [lysosome] + H2O [lysosome] + 5.91856e-06 prot_O00462 [extracellular] => mannose [lysosome] + N-acetylglucosamine [lysosome] | several | - | - | -
draw_prot_O00469 | 84.6845 prot_pool [peroxisome] => prot_O00469 [extracellular] | several | - | PLOD2 | -
HMR_6983No3: (No3) | pmet_HMR_6983 [cytosol] + 0.000106838 prot_O00469 [extracellular] => CO2 [cytosol] + H2O [cytosol] + procollagen-5-hydroxy-L-lysine [cytosol] + succinate [cytosol] | several | - | - | -
draw_prot_O00483 | 9.36975 prot_pool [peroxisome] => prot_O00483 [extracellular] | several | - | NDUFA4 [unknown_6] | -
HMR_6921No38: (No38) | pmet_HMR_6921 [mitochondria] + 2.37417e-07 prot_O00483 [extracellular] => 4 H+ [cytosol] + NAD+ [mitochondria] + ubiquinol [mitochondria] | several | - | - | -
draw_prot_O00506 | 48.1112 prot_pool [peroxisome] => prot_O00506 [extracellular] | several | - | STK25 [unknown_7] | -
HMR_9577No104: (No104) | pmet_HMR_9577 [cytosol] + 1.73611 prot_O00506 [extracellular] => ADP [cytosol] + phosphoprotein [cytosol] | several | - | - | -
draw_prot_O00571 | 73.2428 prot_pool [peroxisome] => prot_O00571 [extracellular] | several | - | DDX3X | -
HMR_6916No138: (No138) | pmet_HMR_6916 [mitochondria] + 1.25125e-05 prot_O00571 [extracellular] => ATP [mitochondria] + 4 H+ [mitochondria] + H2O [mitochondria] | several | - | - | -
draw_prot_O00743 | 35.1439 prot_pool [peroxisome] => prot_O00743 [extracellular] | several | - | PPP6C [unknown_8] | -
HMR_9578No22: (No22) | pmet_HMR_9578 [cytosol] + 1.63399e-06 prot_O00743 [extracellular] => [protein] [cytosol] + Pi [cytosol] | several | - | - | -
draw_prot_O00746 | 20.6585 prot_pool [peroxisome] => prot_O00746 [extracellular] | several | - | NME4 | -
HMR_4016No2: (No2) | pmet_HMR_4016 [cytosol] + 5.62303e-06 prot_O00746 [extracellular] => ATP [cytosol] + GDP [cytosol] | several | - | - | -
HMR_4018No2: (No2) | 5.62303e-06 prot_O00746 [extracellular] + pmet_HMR_4018 [mitochondria] => ATP [mitochondria] + GDP [mitochondria] | several | - | - | -
HMR_4044No2: (No2) | 1.98413e-07 prot_O00746 [extracellular] + pmet_HMR_4044 [cytosol] => ATP [cytosol] + dADP [cytosol] | several | - | - | -
HMR_4291No2: (No2) | 1.98413e-07 prot_O00746 [extracellular] + pmet_HMR_4291 [cytosol] => ATP [cytosol] + IDP [cytosol] | several | - | - | -
HMR_4420No2: (No2) | 1.98413e-07 prot_O00746 [extracellular] + pmet_HMR_4420 [mitochondria] => ATP [mitochondria] + dADP [mitochondria] | several | - | - | -
HMR_4570No2: (No2) | 1.98413e-07 prot_O00746 [extracellular] + pmet_HMR_4570 [cytosol] => ATP [cytosol] + dGDP [cytosol] | several | - | - | -
HMR_4572No2: (No2) | 1.98413e-07 prot_O00746 [extracellular] + pmet_HMR_4572 [mitochondria] => ATP [mitochondria] + dGDP [mitochondria] | several | - | - | -
HMR_4006No2: (No2) | 1.98413e-07 prot_O00746 [extracellular] + pmet_HMR_4006 [cytosol] => ATP [cytosol] + UDP [cytosol] | several | - | - | -
HMR_4028No2: (No2) | 1.213e-06 prot_O00746 [extracellular] + pmet_HMR_4028 [cytosol] => ATP [cytosol] + CDP [cytosol] | several | - | - | -
HMR_4030No2: (No2) | 1.213e-06 prot_O00746 [extracellular] + pmet_HMR_4030 [mitochondria] => ATP [mitochondria] + CDP [mitochondria] | several | - | - | -
HMR_4026No1: (No1) | ADP [mitochondria] + CDP [mitochondria] + 1.47754e-06 prot_Q5EBM0 [extracellular] => ATP [mitochondria] + CMP [mitochondria] | several | - | - | -
HMR_4670No2: (No2) | 1.98413e-07 prot_O00746 [extracellular] + pmet_HMR_4670 [cytosol] => ATP [cytosol] + dCDP [cytosol] | several | - | - | -
HMR_4673No2: (No2) | 1.98413e-07 prot_O00746 [extracellular] + pmet_HMR_4673 [cytosol] => ATP [cytosol] + dUDP [cytosol] | several | - | - | -
HMR_4675No2: (No2) | 1.05219e-06 prot_O00746 [extracellular] + pmet_HMR_4675 [mitochondria] => ADP [mitochondria] + dUTP [mitochondria] | several | - | - | -
HMR_6614No2: (No2) | 1.98413e-07 prot_O00746 [extracellular] + pmet_HMR_6614 [cytosol] => dATP [cytosol] + dTDP [cytosol] | several | - | - | -
HMR_6615No2: (No2) | 1.98413e-07 prot_O00746 [extracellular] + pmet_HMR_6615 [mitochondria] => dATP [mitochondria] + dTDP [mitochondria] | several | - | - | -
HMR_6616No2: (No2) | 1.98413e-07 prot_O00746 [extracellular] + pmet_HMR_6616 [nucleus] => dATP [nucleus] + dTDP [nucleus] | several | - | - | -
HMR_7892No1: (No1) | ADP [nucleus] + dATP [nucleus] + 1.98413e-07 prot_P15531 [extracellular] => ATP [nucleus] + dADP [nucleus] | several | - | - | -
HMR_7870No1: (No1) | dADP [nucleus] + UDP [nucleus] + 1.47754e-06 prot_P30085 [extracellular] => dATP [nucleus] + UMP [nucleus] | several | - | - | -
HMR_7870_REVNo1: (reversible) (No1) | dATP [nucleus] + UMP [nucleus] + 1.47754e-06 prot_P30085 [extracellular] => dADP [nucleus] + UDP [nucleus] | several | - | - | -
HMR_8455No1: (No1) | dADP [nucleus] + dCDP [nucleus] + 1.47754e-06 prot_P30085 [extracellular] => dATP [nucleus] + dCMP [nucleus] | several | - | - | -
HMR_8455_REVNo1: (reversible) (No1) | dATP [nucleus] + dCMP [nucleus] + 3.80518e-06 prot_P30085 [extracellular] => dADP [nucleus] + dCDP [nucleus] | several | - | - | -
HMR_8470No1: (No1) | CDP [nucleus] + dADP [nucleus] + 1.47754e-06 prot_P30085 [extracellular] => CMP [nucleus] + dATP [nucleus] | several | - | - | -
HMR_8470_REVNo1: (reversible) (No1) | CMP [nucleus] + dATP [nucleus] + 2.13675e-06 prot_P30085 [extracellular] => CDP [nucleus] + dADP [nucleus] | several | - | - | -
HMR_7864No1: (No1) | CDP [nucleus] + UDP [nucleus] + 1.47754e-06 prot_P30085 [extracellular] => CTP [nucleus] + UMP [nucleus] | several | - | - | -
HMR_7885No1: (No1) | ADP [nucleus] + CTP [nucleus] + 1.213e-06 prot_P15531 [extracellular] => ATP [nucleus] + CDP [nucleus] | several | - | - | -
HMR_8449No1: (No1) | CDP [nucleus] + dGDP [nucleus] + 1.47754e-06 prot_P30085 [extracellular] => CMP [nucleus] + dGTP [nucleus] | several | - | - | -
HMR_7888No1: (No1) | ADP [nucleus] + dGTP [nucleus] + 1.98413e-07 prot_P15531 [extracellular] => ATP [nucleus] + dGDP [nucleus] | several | - | - | -
HMR_7874No1: (No1) | dGDP [nucleus] + UDP [nucleus] + 1.47754e-06 prot_P30085 [extracellular] => dGTP [nucleus] + UMP [nucleus] | several | - | - | -
HMR_7874_REVNo1: (reversible) (No1) | dGTP [nucleus] + UMP [nucleus] + 1.47754e-06 prot_P30085 [extracellular] => dGDP [nucleus] + UDP [nucleus] | several | - | - | -
HMR_8451No1: (No1) | dCDP [nucleus] + dGDP [nucleus] + 1.47754e-06 prot_P30085 [extracellular] => dCMP [nucleus] + dGTP [nucleus] | several | - | - | -
HMR_8478No1: (No1) | ADP [nucleus] + dCMP [nucleus] + 8.52079e-05 prot_P27707 [extracellular] => ATP [nucleus] + deoxycytidine [nucleus] | several | - | - | -
HMR_8478_REVNo1: (reversible) (No1) | ATP [nucleus] + deoxycytidine [nucleus] + 0.000694444 prot_P27707 [extracellular] => ADP [nucleus] + dCMP [nucleus] | several | - | - | -
HMR_8479No1: (No1) | dCMP [nucleus] + UDP [nucleus] + 8.52079e-05 prot_P27707 [extracellular] => deoxycytidine [nucleus] + UTP [nucleus] | several | - | - | -
HMR_8479_REVNo1: (reversible) (No1) | deoxycytidine [nucleus] + UTP [nucleus] + 0.00155183 prot_P27707 [extracellular] => dCMP [nucleus] + UDP [nucleus] | several | - | - | -
HMR_8451_REVNo1: (reversible) (No1) | dCMP [nucleus] + dGTP [nucleus] + 3.80518e-06 prot_P30085 [extracellular] => dCDP [nucleus] + dGDP [nucleus] | several | - | - | -
HMR_7872No1: (No1) | dCDP [nucleus] + UDP [nucleus] + 1.47754e-06 prot_P30085 [extracellular] => dCTP [nucleus] + UMP [nucleus] | several | - | - | -
HMR_7891No1: (No1) | ADP [nucleus] + dCTP [nucleus] + 1.98413e-07 prot_P15531 [extracellular] => ATP [nucleus] + dCDP [nucleus] | several | - | - | -
HMR_8453No1: (No1) | 2 dCDP [nucleus] + 1.47754e-06 prot_P30085 [extracellular] => dCMP [nucleus] + dCTP [nucleus] | several | - | - | -
HMR_8453_REVNo1: (reversible) (No1) | dCMP [nucleus] + dCTP [nucleus] + 3.80518e-06 prot_P30085 [extracellular] => 2 dCDP [nucleus] | several | - | - | -
HMR_8457No1: (No1) | dCDP [nucleus] + UDP [nucleus] + 1.47754e-06 prot_P30085 [extracellular] => dCMP [nucleus] + UTP [nucleus] | several | - | - | -
HMR_8457_REVNo1: (reversible) (No1) | dCMP [nucleus] + UTP [nucleus] + 3.80518e-06 prot_P30085 [extracellular] => dCDP [nucleus] + UDP [nucleus] | several | - | - | -
HMR_8459No1: (No1) | ADP [nucleus] + dCDP [nucleus] + 1.47754e-06 prot_P30085 [extracellular] => ATP [nucleus] + dCMP [nucleus] | several | - | - | -
HMR_8459_REVNo1: (reversible) (No1) | ATP [nucleus] + dCMP [nucleus] + 3.80518e-06 prot_P30085 [extracellular] => ADP [nucleus] + dCDP [nucleus] | several | - | - | -
HMR_8460No1: (No1) | CDP [nucleus] + dCDP [nucleus] + 1.47754e-06 prot_P30085 [extracellular] => CTP [nucleus] + dCMP [nucleus] | several | - | - | -
HMR_7864_REVNo1: (reversible) (No1) | CTP [nucleus] + UMP [nucleus] + 1.47754e-06 prot_P30085 [extracellular] => CDP [nucleus] + UDP [nucleus] | several | - | - | -
HMR_8458No1: (No1) | ADP [nucleus] + CDP [nucleus] + 1.47754e-06 prot_P30085 [extracellular] => ATP [nucleus] + CMP [nucleus] | several | - | - | -
HMR_8464No1: (No1) | CDP [nucleus] + GDP [nucleus] + 7.30994e-06 prot_P30085 [extracellular] => CMP [nucleus] + GTP [nucleus] | several | - | - | -
HMR_8466No1: (No1) | 2 CDP [nucleus] + 1.47754e-06 prot_P30085 [extracellular] => CMP [nucleus] + CTP [nucleus] | several | - | - | -
HMR_8460_REVNo1: (reversible) (No1) | CTP [nucleus] + dCMP [nucleus] + 3.80518e-06 prot_P30085 [extracellular] => CDP [nucleus] + dCDP [nucleus] | several | - | - | -
HMR_8468No1: (No1) | CDP [nucleus] + UDP [nucleus] + 1.47754e-06 prot_P30085 [extracellular] => CMP [nucleus] + UTP [nucleus] | several | - | - | -
HMR_7884No1: (No1) | ADP [nucleus] + UTP [nucleus] + 1.98413e-07 prot_P15531 [extracellular] => ATP [nucleus] + UDP [nucleus] | several | - | - | -
HMR_7866_REVNo1: (reversible) (No1) | UMP [nucleus] + UTP [nucleus] + 1.47754e-06 prot_P30085 [extracellular] => 2 UDP [nucleus] | several | - | - | -
HMR_8468_REVNo1: (reversible) (No1) | CMP [nucleus] + UTP [nucleus] + 2.13675e-06 prot_P30085 [extracellular] => CDP [nucleus] + UDP [nucleus] | several | - | - | -
HMR_8472No1: (No1) | CDP [nucleus] + dCDP [nucleus] + 1.47754e-06 prot_P30085 [extracellular] => CMP [nucleus] + dCTP [nucleus] | several | - | - | -
HMR_7872_REVNo1: (reversible) (No1) | dCTP [nucleus] + UMP [nucleus] + 1.47754e-06 prot_P30085 [extracellular] => dCDP [nucleus] + UDP [nucleus] | several | - | - | -
HMR_8462No1: (No1) | dCDP [nucleus] + GDP [nucleus] + 7.30994e-06 prot_P30085 [extracellular] => dCMP [nucleus] + GTP [nucleus] | several | - | - | -
HMR_8462_REVNo1: (reversible) (No1) | dCMP [nucleus] + GTP [nucleus] + 3.80518e-06 prot_P30085 [extracellular] => dCDP [nucleus] + GDP [nucleus] | several | - | - | -
HMR_7891_REVNo1: (reversible) (No1) | ATP [nucleus] + dCDP [nucleus] + 1.05219e-06 prot_P15531 [extracellular] => ADP [nucleus] + dCTP [nucleus] | several | - | - | -
HMR_8472_REVNo1: (reversible) (No1) | CMP [nucleus] + dCTP [nucleus] + 2.13675e-06 prot_P30085 [extracellular] => CDP [nucleus] + dCDP [nucleus] | several | - | - | -
HMR_7885_REVNo1: (reversible) (No1) | ATP [nucleus] + CDP [nucleus] + 1.05219e-06 prot_P15531 [extracellular] => ADP [nucleus] + CTP [nucleus] | several | - | - | -
HMR_8466_REVNo1: (reversible) (No1) | CMP [nucleus] + CTP [nucleus] + 2.13675e-06 prot_P30085 [extracellular] => 2 CDP [nucleus] | several | - | - | -
HMR_4536_REVNo1: (reversible) (No1) | CTP [nucleus] + N-acetylneuraminate [nucleus] + 7.14082e-05 prot_Q8NFW8 [extracellular] => CMP-N-acetylneuraminate [nucleus] + PPi [nucleus] | several | - | - | -
HMR_4536No1: (No1) | CMP-N-acetylneuraminate [nucleus] + PPi [nucleus] + 7.14082e-05 prot_Q8NFW8 [extracellular] => CTP [nucleus] + N-acetylneuraminate [nucleus] | several | - | - | -
HMR_7868_REVNo1: (reversible) (No1) | GTP [nucleus] + UMP [nucleus] + 1.47754e-06 prot_P30085 [extracellular] => GDP [nucleus] + UDP [nucleus] | several | - | - | -
HMR_7876_REVNo1: (reversible) (No1) | ATP [nucleus] + UMP [nucleus] + 1.47754e-06 prot_P30085 [extracellular] => ADP [nucleus] + UDP [nucleus] | several | - | - | -
HMR_7888_REVNo1: (reversible) (No1) | ATP [nucleus] + dGDP [nucleus] + 1.05219e-06 prot_P15531 [extracellular] => ADP [nucleus] + dGTP [nucleus] | several | - | - | -
HMR_8449_REVNo1: (reversible) (No1) | CMP [nucleus] + dGTP [nucleus] + 2.13675e-06 prot_P30085 [extracellular] => CDP [nucleus] + dGDP [nucleus] | several | - | - | -
HMR_7892_REVNo1: (reversible) (No1) | ATP [nucleus] + dADP [nucleus] + 1.05219e-06 prot_P15531 [extracellular] => ADP [nucleus] + dATP [nucleus] | several | - | - | -
HMR_7887_REVNo1: (reversible) (No1) | ATP [nucleus] + dTDP [nucleus] + 2.08855e-05 prot_P15531 [extracellular] => ADP [nucleus] + dTTP [nucleus] | several | - | - | -
HMR_7887No1: (No1) | ADP [nucleus] + dTTP [nucleus] + 1.98413e-07 prot_P15531 [extracellular] => ATP [nucleus] + dTDP [nucleus] | several | - | - | -
HMR_4635No2: (No2) | 1.98413e-07 prot_O00746 [extracellular] + pmet_HMR_4635 [cytosol] => ATP [cytosol] + dTDP [cytosol] | several | - | - | -
HMR_7878No2: (No2) | 1.98413e-07 prot_O00746 [extracellular] + pmet_HMR_7878 [cytosol] => ATP [cytosol] + dIDP [cytosol] | several | - | - | -
HMR_7883No1: (No1) | ADP [mitochondria] + UTP [mitochondria] + 1.98413e-07 prot_O00746 [extracellular] => ATP [mitochondria] + UDP [mitochondria] | several | - | - | -
HMR_7890No1: (No1) | ADP [mitochondria] + dCTP [mitochondria] + 1.98413e-07 prot_O00746 [extracellular] => ATP [mitochondria] + dCDP [mitochondria] | several | - | - | -
HMR_7890_REVNo1: (reversible) (No1) | ATP [mitochondria] + dCDP [mitochondria] + 1.05219e-06 prot_O00746 [extracellular] => ADP [mitochondria] + dCTP [mitochondria] | several | - | - | -
HMR_4016_REVNo2: (reversible) (No2) | 1.05219e-06 prot_O00746 [extracellular] + pmet_HMR_4016_REV [cytosol] => ADP [cytosol] + GTP [cytosol] | several | - | - | -
HMR_4018_REVNo2: (reversible) (No2) | 1.05219e-06 prot_O00746 [extracellular] + pmet_HMR_4018_REV [mitochondria] => ADP [mitochondria] + GTP [mitochondria] | several | - | - | -
HMR_4044_REVNo2: (reversible) (No2) | 1.05219e-06 prot_O00746 [extracellular] + pmet_HMR_4044_REV [cytosol] => ADP [cytosol] + dATP [cytosol] | several | - | - | -
HMR_4291_REVNo2: (reversible) (No2) | 1.05219e-06 prot_O00746 [extracellular] + pmet_HMR_4291_REV [cytosol] => ADP [cytosol] + ITP [cytosol] | several | - | - | -
HMR_8489No1: (No1) | H2O [cytosol] + ITP [cytosol] + 4.2735e-07 prot_Q9BY32 [extracellular] => IMP [cytosol] + PPi [cytosol] | several | - | - | -
HMR_4570_REVNo2: (reversible) (No2) | 1.05219e-06 prot_O00746 [extracellular] + pmet_HMR_4570_REV [cytosol] => ADP [cytosol] + dGTP [cytosol] | several | - | - | -
HMR_4006_REVNo2: (reversible) (No2) | 1.05219e-06 prot_O00746 [extracellular] + pmet_HMR_4006_REV [cytosol] => ADP [cytosol] + UTP [cytosol] | several | - | - | -
HMR_4028_REVNo2: (reversible) (No2) | 1.05219e-06 prot_O00746 [extracellular] + pmet_HMR_4028_REV [cytosol] => ADP [cytosol] + CTP [cytosol] | several | - | - | -
HMR_4030_REVNo2: (reversible) (No2) | 1.05219e-06 prot_O00746 [extracellular] + pmet_HMR_4030_REV [mitochondria] => ADP [mitochondria] + CTP [mitochondria] | several | - | - | -
HMR_4670_REVNo2: (reversible) (No2) | 1.05219e-06 prot_O00746 [extracellular] + pmet_HMR_4670_REV [cytosol] => ADP [cytosol] + dCTP [cytosol] | several | - | - | -
HMR_4673_REVNo2: (reversible) (No2) | 1.05219e-06 prot_O00746 [extracellular] + pmet_HMR_4673_REV [cytosol] => ADP [cytosol] + dUTP [cytosol] | several | - | - | -
HMR_6614_REVNo2: (reversible) (No2) | 2.08855e-05 prot_O00746 [extracellular] + pmet_HMR_6614_REV [cytosol] => dADP [cytosol] + dTTP [cytosol] | several | - | - | -
HMR_6615_REVNo2: (reversible) (No2) | 2.08855e-05 prot_O00746 [extracellular] + pmet_HMR_6615_REV [mitochondria] => dADP [mitochondria] + dTTP [mitochondria] | several | - | - | -
HMR_6616_REVNo2: (reversible) (No2) | 2.08855e-05 prot_O00746 [extracellular] + pmet_HMR_6616_REV [nucleus] => dADP [nucleus] + dTTP [nucleus] | several | - | - | -
HMR_4635_REVNo2: (reversible) (No2) | 2.08855e-05 prot_O00746 [extracellular] + pmet_HMR_4635_REV [cytosol] => ADP [cytosol] + dTTP [cytosol] | several | - | - | -
HMR_7878_REVNo2: (reversible) (No2) | 1.05219e-06 prot_O00746 [extracellular] + pmet_HMR_7878_REV [cytosol] => ADP [cytosol] + dITP [cytosol] | several | - | - | -
HMR_7879No1: (No1) | dITP [cytosol] + H+ [cytosol] + H2O [cytosol] + 4.2735e-07 prot_Q9BY32 [extracellular] => dIMP [cytosol] + PPi [cytosol] | several | - | - | -
HMR_7880No1: (No1) | dIMP [cytosol] + H2O [cytosol] + 2.86074e-07 prot_Q8TCD5 [extracellular] => deoxyinosine [cytosol] + H+ [cytosol] + Pi [cytosol] | several | - | - | -
HMR_7883_REVNo1: (reversible) (No1) | ATP [mitochondria] + UDP [mitochondria] + 1.05219e-06 prot_O00746 [extracellular] => ADP [mitochondria] + UTP [mitochondria] | several | - | - | -
draw_prot_O00750 | 184.766 prot_pool [peroxisome] => prot_O00750 [extracellular] | several | - | PIK3C2B [unknown_9] | -
HMR_6548No2: (No2) | pmet_HMR_6548 [cytosol] + 7.78089e-07 prot_O00750 [extracellular] => 1-phosphatidyl-1D-myo-inositol-3,4-bisphosphate [cytosol] + ADP [cytosol] | several | - | - | -
draw_prot_O00754 | 113.743 prot_pool [peroxisome] => prot_O00754 [extracellular] | several | - | MAN2B1 | -
HMR_7428No2: (No2) | pmet_HMR_7428 [lysosome] + 1.294e-05 prot_O00754 [extracellular] => beta-1,4-mannose-N-acetylglucosamine [lysosome] + 2 mannose [lysosome] | several | - | - | -
draw_prot_O00763 | 276.539 prot_pool [peroxisome] => prot_O00763 [extracellular] | several | - | ACACB | -
draw_prot_O00764 | 35.102 prot_pool [peroxisome] => prot_O00764 [extracellular] | several | - | PDXK [unknown_10] | -
HMR_4065No1: (No1) | ATP [cytosol] + pyridoxal [cytosol] + 4.56871e-05 prot_O00764 [extracellular] => ADP [cytosol] + pyridoxal-phosphate [cytosol] | several | - | - | -
HMR_4066No1: (No1) | ATP [cytosol] + pyridoxine [cytosol] + 4.56871e-05 prot_O00764 [extracellular] => ADP [cytosol] + pyridoxine-phosphate [cytosol] | several | - | - | -
HMR_4068No1: (No1) | ATP [cytosol] + pyridoxamine [cytosol] + 0.000146199 prot_O00764 [extracellular] => ADP [cytosol] + pyridoxamine-phosphate [cytosol] | several | - | - | -
HMR_4069No1: (No1) | H2O [cytosol] + O2 [cytosol] + pyridoxamine-phosphate [cytosol] + 0.00138889 prot_Q9NVS9 [extracellular] => H2O2 [cytosol] + NH3 [cytosol] + pyridoxal-phosphate [cytosol] | several | - | - | -
draw_prot_O00767 | 41.5222 prot_pool [peroxisome] => prot_O00767 [extracellular] | several | - | SCD | -
HMR_2281No1: (No1) | H+ [cytosol] + myristoyl-CoA [cytosol] + NADPH [cytosol] + O2 [cytosol] + 0.000793651 prot_O00767 [extracellular] => (9E)-tetradecenoyl-CoA [cytosol] + 2 H2O [cytosol] + NADP+ [cytosol] | several | - | - | -
HMR_2282No1: (No1) | H+ [cytosol] + myristoyl-CoA [cytosol] + NADPH [cytosol] + O2 [cytosol] + 0.000793651 prot_O00767 [extracellular] => (7Z)-tetradecenoyl-CoA [cytosol] + 2 H2O [cytosol] + NADP+ [cytosol] | several | - | - | -
HMR_2284No1: (No1) | H+ [cytosol] + myristoyl-CoA [cytosol] + NADPH [cytosol] + O2 [cytosol] + 0.000793651 prot_O00767 [extracellular] => 5-tetradecenoyl-CoA [cytosol] + 2 H2O [cytosol] + NADP+ [cytosol] | several | - | - | -
HMR_2286No1: (No1) | H+ [cytosol] + NADPH [cytosol] + O2 [cytosol] + palmitoyl-CoA [cytosol] + 0.000793651 prot_O00767 [extracellular] => 2 H2O [cytosol] + NADP+ [cytosol] + palmitoleoyl-CoA [cytosol] | several | - | - | -
HMR_2287No1: (No1) | H+ [cytosol] + NADPH [cytosol] + O2 [cytosol] + palmitoyl-CoA [cytosol] + 0.000793651 prot_O00767 [extracellular] => 7-hexadecenoyl-CoA [cytosol] + 2 H2O [cytosol] + NADP+ [cytosol] | several | - | - | -
HMR_2288No1: (No1) | H+ [cytosol] + heptadecanoyl-CoA [cytosol] + NADPH [cytosol] + O2 [cytosol] + 0.000793651 prot_O00767 [extracellular] => (10Z)-heptadecenoyl-CoA [cytosol] + 2 H2O [cytosol] + NADP+ [cytosol] | several | - | - | -
HMR_2289No1: (No1) | H+ [cytosol] + heptadecanoyl-CoA [cytosol] + NADPH [cytosol] + O2 [cytosol] + 0.000793651 prot_O00767 [extracellular] => 9-heptadecenoyl-CoA [cytosol] + 2 H2O [cytosol] + NADP+ [cytosol] | several | - | - | -
HMR_0030No4: (No4) | 0.000793651 prot_O00767 [extracellular] + pmet_HMR_0030 [cytosol] => activation-ppara [nucleus] | several | - | - | -
draw_prot_O14494 | 32.1557 prot_pool [peroxisome] => prot_O14494 [extracellular] | several | - | PLPP1 [unknown_11] | -
HMR_0746No1: (No1) | pmet_HMR_0746 [cytosol] + 7.84683e-07 prot_O14494 [extracellular] => Pi [cytosol] + sphinganine [cytosol] | several | - | - | -
HMR_0767No1: (No1) | 7.84683e-07 prot_O14494 [extracellular] + pmet_HMR_0767 [cytosol] => ceramide pool [cytosol] + Pi [cytosol] | several | - | - | -
HMR_0760No1: (No1) | ATP [cytosol] + ceramide pool [cytosol] + 0.000292193 prot_Q8TCT0 [extracellular] => ADP [cytosol] + ceramide-1P pool [cytosol] | several | - | - | -
HMR_0775No1: (No1) | 7.84683e-07 prot_O14494 [extracellular] + pmet_HMR_0775 [cytosol] => Pi [cytosol] + sphingosine [cytosol] | several | - | - | -
HMR_0596No1: (No1) | 7.84683e-07 prot_O14494 [extracellular] + pmet_HMR_0596 [cytosol] => 1,2-diacylglycerol-LD-TAG pool [cytosol] + Pi [cytosol] | several | - | - | -
HMR_0597No1: (No1) | 7.84683e-07 prot_O14494 [extracellular] + pmet_HMR_0597 [cytosol] => 1,2-diacylglycerol-LD-PC pool [cytosol] + Pi [cytosol] | several | - | - | -
HMR_0598No1: (No1) | 7.84683e-07 prot_O14494 [extracellular] + pmet_HMR_0598 [cytosol] => 1,2-diacylglycerol-LD-PE pool [cytosol] + Pi [cytosol] | several | - | - | -
HMR_0599No1: (No1) | 7.84683e-07 prot_O14494 [extracellular] + pmet_HMR_0599 [cytosol] => 1,2-diacylglycerol-LD-PS pool [cytosol] + Pi [cytosol] | several | - | - | -
HMR_0600No1: (No1) | 7.84683e-07 prot_O14494 [extracellular] + pmet_HMR_0600 [cytosol] => 1,2-diacylglycerol-LD-PI pool [cytosol] + Pi [cytosol] | several | - | - | -
HMR_0601No1: (No1) | 7.84683e-07 prot_O14494 [extracellular] + pmet_HMR_0601 [cytosol] => 1,2-diacylglycerol-LD-SM pool [cytosol] + Pi [cytosol] | several | - | - | -
HMR_0602No1: (No1) | 7.84683e-07 prot_O14494 [extracellular] + pmet_HMR_0602 [cytosol] => 1,2-diacylglycerol-bile-PC pool [cytosol] + Pi [cytosol] | several | - | - | -
HMR_7598No1: (No1) | 7.84683e-07 prot_O14494 [extracellular] + pmet_HMR_7598 [cytosol] => 1-alkyl-2-acylglycerol [cytosol] + Pi [cytosol] | several | - | - | -
draw_prot_O14495 | 35.1157 prot_pool [peroxisome] => prot_O14495 [extracellular] | several | - | PLPP3 | -
HMR_0746No5: (No5) | pmet_HMR_0746 [cytosol] + 7.84683e-07 prot_O14495 [extracellular] => Pi [cytosol] + sphinganine [cytosol] | several | - | - | -
HMR_0767No7: (No7) | 7.84683e-07 prot_O14495 [extracellular] + pmet_HMR_0767 [cytosol] => ceramide pool [cytosol] + Pi [cytosol] | several | - | - | -
HMR_0775No5: (No5) | 7.84683e-07 prot_O14495 [extracellular] + pmet_HMR_0775 [cytosol] => Pi [cytosol] + sphingosine [cytosol] | several | - | - | -
HMR_0596No7: (No7) | 7.84683e-07 prot_O14495 [extracellular] + pmet_HMR_0596 [cytosol] => 1,2-diacylglycerol-LD-TAG pool [cytosol] + Pi [cytosol] | several | - | - | -
HMR_0597No7: (No7) | 7.84683e-07 prot_O14495 [extracellular] + pmet_HMR_0597 [cytosol] => 1,2-diacylglycerol-LD-PC pool [cytosol] + Pi [cytosol] | several | - | - | -
HMR_0598No7: (No7) | 7.84683e-07 prot_O14495 [extracellular] + pmet_HMR_0598 [cytosol] => 1,2-diacylglycerol-LD-PE pool [cytosol] + Pi [cytosol] | several | - | - | -
HMR_0599No7: (No7) | 7.84683e-07 prot_O14495 [extracellular] + pmet_HMR_0599 [cytosol] => 1,2-diacylglycerol-LD-PS pool [cytosol] + Pi [cytosol] | several | - | - | -
HMR_0600No7: (No7) | 7.84683e-07 prot_O14495 [extracellular] + pmet_HMR_0600 [cytosol] => 1,2-diacylglycerol-LD-PI pool [cytosol] + Pi [cytosol] | several | - | - | -
HMR_0601No7: (No7) | 7.84683e-07 prot_O14495 [extracellular] + pmet_HMR_0601 [cytosol] => 1,2-diacylglycerol-LD-SM pool [cytosol] + Pi [cytosol] | several | - | - | -
HMR_0602No7: (No7) | 7.84683e-07 prot_O14495 [extracellular] + pmet_HMR_0602 [cytosol] => 1,2-diacylglycerol-bile-PC pool [cytosol] + Pi [cytosol] | several | - | - | -
HMR_7598No7: (No7) | 7.84683e-07 prot_O14495 [extracellular] + pmet_HMR_7598 [cytosol] => 1-alkyl-2-acylglycerol [cytosol] + Pi [cytosol] | several | - | - | -
draw_prot_O14521 | 17.0429 prot_pool [peroxisome] => prot_O14521 [extracellular] | several | - | SDHD [unknown_12] | -
HMR_4652No4: (No4) | pmet_HMR_4652 [mitochondria] + 3.48967e-06 prot_O14521 [extracellular] => succinate [mitochondria] + ubiquinone [mitochondria] | several | - | - | -
HMR_8743No4: (No4) | 3.48967e-06 prot_O14521 [extracellular] + pmet_HMR_8743 [mitochondria] => FAD [mitochondria] + succinate [mitochondria] | several | - | - | -
HMR_4652_REVNo4: (reversible) (No4) | 1.66334e-06 prot_O14521 [extracellular] + pmet_HMR_4652_REV [mitochondria] => fumarate [mitochondria] + ubiquinol [mitochondria] | several | - | - | -
HMR_8743_REVNo4: (reversible) (No4) | 1.66334e-06 prot_O14521 [extracellular] + pmet_HMR_8743_REV [mitochondria] => FADH2 [mitochondria] + fumarate [mitochondria] | several | - | - | -
draw_prot_O14548 | 12.6145 prot_pool [peroxisome] => prot_O14548 [extracellular] | several | - | COX7A2L [unknown_13] | -
HMR_6914No4: (No4) | pmet_HMR_6914 [mitochondria] + 9.25926e-05 prot_O14548 [extracellular] => 4 ferricytochrome C [mitochondria] + 4 H+ [cytosol] + 2 H2O [mitochondria] | several | - | - | -
arm_HMR_8514: (arm) | 2 ferricytochrome C [mitochondria] + L-lactate [cytosol] => pmet_HMR_8514 [mitochondria] | several | - | - | -
HMR_8514No1: (No1) | 0.00238027 prot_Q86WU2 [extracellular] + pmet_HMR_8514 [mitochondria] => 2 ferrocytochrome C [mitochondria] + 2 H+ [cytosol] + pyruvate [cytosol] | several | - | - | -
HMR_8514No2: (No2) | 0.00238027 prot_Q6P9G0 [extracellular] + pmet_HMR_8514 [mitochondria] => 2 ferrocytochrome C [mitochondria] + 2 H+ [cytosol] + pyruvate [cytosol] | several | - | - | -
draw_prot_O14561 | 17.4172 prot_pool [peroxisome] => prot_O14561 [extracellular] | several | - | NDUFAB1 | -
HMR_6921No1: (No1) | pmet_HMR_6921 [mitochondria] + 2.37417e-07 prot_O14561 [extracellular] => 4 H+ [cytosol] + NAD+ [mitochondria] + ubiquinol [mitochondria] | several | - | - | -
draw_prot_O14578 | 231.429 prot_pool [peroxisome] => prot_O14578 [extracellular] | several | - | CIT | -
HMR_9577No116: (No116) | pmet_HMR_9577 [cytosol] + 1.73611 prot_O14578 [extracellular] => ADP [cytosol] + phosphoprotein [cytosol] | several | - | - | -
draw_prot_O14595 | 30.6638 prot_pool [peroxisome] => prot_O14595 [extracellular] | several | - | CTDSP2 [unknown_14] | -
HMR_9578No52: (No52) | pmet_HMR_9578 [cytosol] + 1.63399e-06 prot_O14595 [extracellular] => [protein] [cytosol] + Pi [cytosol] | several | - | - | -
draw_prot_O14638 | 100.123 prot_pool [peroxisome] => prot_O14638 [extracellular] | several | - | ENPP3 | -
HMR_4127No1: (No1) | pmet_HMR_4127 [cytosol] + 9.85028e-07 prot_O14638 [extracellular] => glucose-1-phosphate [cytosol] + UMP [cytosol] | several | - | - | -
HMR_4255No2: (No2) | 4.2735e-07 prot_O14638 [extracellular] + pmet_HMR_4255 [cytosol] => AMP [cytosol] + nicotinate ribonucleotide [cytosol] | several | - | - | -
HMR_4732No1: (No1) | 4.2735e-07 prot_O14638 [extracellular] + pmet_HMR_4732 [cytosol] => AMP [cytosol] + phosphopantetheine [cytosol] | several | - | - | -
HMR_6509No1: (No1) | 4.2735e-07 prot_O14638 [extracellular] + pmet_HMR_6509 [cytosol] => AMP [cytosol] + FMN [cytosol] | several | - | - | -
HMR_6508No1: (No1) | ATP [cytosol] + FMN [cytosol] + 3.75342e-05 prot_Q8NFF5 [extracellular] => FAD [cytosol] + PPi [cytosol] | several | - | - | -
draw_prot_O14646 | 196.686 prot_pool [peroxisome] => prot_O14646 [extracellular] | several | - | CHD1 [unknown_15] | -
HMR_6916No92: (No92) | pmet_HMR_6916 [mitochondria] + 8.16993e-06 prot_O14646 [extracellular] => ATP [mitochondria] + 4 H+ [mitochondria] + H2O [mitochondria] | several | - | - | -
draw_prot_O14647 | 211.341 prot_pool [peroxisome] => prot_O14647 [extracellular] | several | - | CHD2 | -
HMR_6916No118: (No118) | pmet_HMR_6916 [mitochondria] + 8.16993e-06 prot_O14647 [extracellular] => ATP [mitochondria] + 4 H+ [mitochondria] + H2O [mitochondria] | several | - | - | -
draw_prot_O14686 | 593.388 prot_pool [peroxisome] => prot_O14686 [extracellular] | several | - | KMT2D [unknown_16] | -
HMR_6975No16: (No16) | pmet_HMR_6975 [cytosol] + 0.0455373 prot_O14686 [extracellular] => N6-methyl-L-lysine [cytosol] + SAH [cytosol] | several | - | - | -
HMR_6976No16: (No16) | 0.0455373 prot_O14686 [extracellular] + pmet_HMR_6976 [cytosol] => N6,N6-dimethyl-L-lysine [cytosol] + SAH [cytosol] | several | - | - | -
HMR_6977No16: (No16) | 0.0455373 prot_O14686 [extracellular] + pmet_HMR_6977 [cytosol] => N6,N6,N6-trimethyl-L-lysine [cytosol] + SAH [cytosol] | several | - | - | -
HMR_8025No18: (No18) | 0.0455373 prot_O14686 [extracellular] + pmet_HMR_8025 [nucleus] => histone-N6-methyl-L-lysine [nucleus] + SAH [nucleus] | several | - | - | -
HMR_8026No18: (No18) | 0.0455373 prot_O14686 [extracellular] + pmet_HMR_8026 [nucleus] => N6,N6-dimethyl-L-lysine [nucleus] + SAH [nucleus] | several | - | - | -
HMR_8027No18: (No18) | 0.0455373 prot_O14686 [extracellular] + pmet_HMR_8027 [nucleus] => N6,N6,N6-trimethyl-L-lysine [nucleus] + SAH [nucleus] | several | - | - | -
draw_prot_O14717 | 44.5961 prot_pool [peroxisome] => prot_O14717 [extracellular] | several | - | TRDMT1 [unknown_17] | -
HMR_8641No2: (No2) | pmet_HMR_8641 [nucleus] + 0.0213675 prot_O14717 [extracellular] => DNA-5-methylcytosine [nucleus] + H+ [nucleus] + SAH [nucleus] | several | - | - | -
HMR_8640No2: (No2) | 0.0213675 prot_O14717 [extracellular] + pmet_HMR_8640 [nucleus] => DNA-5-methylcytosine [nucleus] + H+ [nucleus] + se-adenosyl-L-selenohomocysteine [nucleus] | several | - | - | -
draw_prot_O14730 | 59.0924 prot_pool [peroxisome] => prot_O14730 [extracellular] | several | - | RIOK3 [unknown_18] | -
HMR_9577No61: (No61) | pmet_HMR_9577 [cytosol] + 1.73611 prot_O14730 [extracellular] => ADP [cytosol] + phosphoprotein [cytosol] | several | - | - | -
draw_prot_O14732 | 31.3207 prot_pool [peroxisome] => prot_O14732 [extracellular] | several | - | IMPA2 | -
HMR_6540No3: (No3) | pmet_HMR_6540 [cytosol] + 1.71204e-05 prot_O14732 [extracellular] => inositol [cytosol] + Pi [cytosol] | several | - | - | -
HMR_0610No1: (No1) | CDP-diacylglycerol-LD-PI pool [cytosol] + inositol [cytosol] + 2.04248e-05 prot_O14735 [extracellular] => CMP [cytosol] + PI pool [cytosol] | several | - | - | -
HMR_6539No1: (No1) | inositol [cytosol] + O2 [cytosol] + 3.84734e-05 prot_Q9UGB7 [extracellular] => glucuronate [cytosol] + H2O [cytosol] | several | - | - | -
HMR_6562No3: (No3) | 1.71204e-05 prot_O14732 [extracellular] + pmet_HMR_6562 [cytosol] => inositol [cytosol] + Pi [cytosol] | several | - | - | -
HMR_6571No3: (No3) | 1.71204e-05 prot_O14732 [extracellular] + pmet_HMR_6571 [cytosol] => inositol [cytosol] + Pi [cytosol] | several | - | - | -
draw_prot_O14733 | 47.4846 prot_pool [peroxisome] => prot_O14733 [extracellular] | several | - | MAP2K7 | -
HMR_7617No11: (No11) | pmet_HMR_7617 [cytosol] + 0.00326797 prot_O14733 [extracellular] => tyrosine-phosphate [cytosol] + ADP [cytosol] | several | - | - | -
HMR_9577No37: (No37) | 0.00326797 prot_O14733 [extracellular] + pmet_HMR_9577 [cytosol] => ADP [cytosol] + phosphoprotein [cytosol] | several | - | - | -
draw_prot_O14734 | 35.914 prot_pool [peroxisome] => prot_O14734 [extracellular] | several | - | ACOT8 | -
HMR_1065No6: (No6) | pmet_HMR_1065 [cytosol] + 1.59642e-07 prot_O14734 [extracellular] => 9,10-epoxy-(6Z,12Z)-octadecadienoic acid [cytosol] + acetyl-CoA [cytosol] + AMP [cytosol] + H2O2 [cytosol] + NADH [cytosol] + PPi [cytosol] | several | - | - | -
HMR_1067No6: (No6) | 1.59642e-07 prot_O14734 [extracellular] + pmet_HMR_1067 [cytosol] => 5,6-epoxy-(8Z)-tetradecenoic acid [cytosol] + acetyl-CoA [cytosol] + AMP [cytosol] + H2O2 [cytosol] + NADH [cytosol] + PPi [cytosol] | several | - | - | -
HMR_1068No6: (No6) | 1.59642e-07 prot_O14734 [extracellular] + pmet_HMR_1068 [cytosol] => 12,13-epoxy-(6Z,9Z)-octadecadienoic acid [cytosol] + acetyl-CoA [cytosol] + AMP [cytosol] + H2O2 [cytosol] + NADH [cytosol] + PPi [cytosol] | several | - | - | -
HMR_1070No6: (No6) | 1.59642e-07 prot_O14734 [extracellular] + pmet_HMR_1070 [cytosol] => 8,9-epoxy-(5Z)-tetradecenoic acid [cytosol] + acetyl-CoA [cytosol] + AMP [cytosol] + H2O2 [cytosol] + NADH [cytosol] + PPi [cytosol] | several | - | - | -
HMR_3475No1: (No1) | acetyl-CoA [peroxisome] + H2O [peroxisome] + 0.00514403 prot_O14734 [extracellular] => acetate [peroxisome] + CoA [peroxisome] | several | - | - | -